One subsystem of filtered-Reactions.tbl (DriesClose/Validation-PaRMMoSaHN), a genome-scale metabolic model of an organism or community that the file does not name: 5 reactions and 3 genes.

reaction | equation | compartment | EC | gene rule | PMID
ATP:acetate phosphotransferase | ATP + Acetate ⇌ ADP + Acetylphosphate | cytosol | 2.7.2.1 | NOEMGP_01590 | -
acetyl-CoA:phosphate acetyltransferase | Phosphate + Acetyl-CoA ⇌ CoA + Acetylphosphate | cytosol | 2.3.1.8 | NOEMGP_01585 | -
pyruvate ferredoxin oxidoreductase | CO2 + H+ + Acetyl-CoA + 2 Reducedferredoxin ⇌ Pyruvate + CoA + 2 Oxidizedferredoxin | cytosol | 1.2.7.1, 1.2.7.2 | NOEMGP_03035 | -
PDH2 | Pyruvate + 2 H+ + CoA + FMN → CO2 + Acetyl-CoA + FMNH2 | cytosol | 1.2.7.1, 1.2.7.2 | NOEMGP_03035 | -
2-oxobutanoate:ferredoxin 2-oxidoreductase (CoA-propionylating) | CoA + 2-Oxobutyrate + 2 Oxidizedferredoxin → CO2 + H+ + Propionyl-CoA + 2 Reducedferredoxin | cytosol | 1.2.7.1, 1.2.7.2 | NOEMGP_03035 | -

Subsystem: lactate fermentation to acetate, CO2 and hydrogen (Desulfovibrionales)